PlantCoreMetabolism v1.3.0 (Toepfer-Lab/Anatomical_Constraints_C4): photosynthesislightreactions
Organism: an organism or community that the file does not name
3 reactions.

1. PSII-RXN:NIL, EC 1.10.3.-
   2 PLASTOQUINONE [plastid] + 2 H2O [plastid] + 4 H+ [plastid] + 4 Photon [plastid] -> 2 PLASTOQUINOL_1 [plastid] + OXYGEN-MOLECULE [plastid] + 4 H+ [thylakoid]

2. 1.18.1.2-RXN:Ferredoxin--NADP(+) reductase
   NADP + H+ + 2 Reduced_ferredoxins <-> NADPH + 2 Oxidized_ferredoxins  (plastid)

3. RXN490-3650:NIL, EC 1.97.1.-
   Photon + Plastocyanin_Reduced + Oxidized_ferredoxins -> Reduced_ferredoxins + Oxidized_Plastocyanins  (plastid)